Pathway: Chlorocyclohexane and chlorobenzene degradation - Mycobacterium tuberculosis Haarlem/NITR202
KEGG pathway mtuh00361
Organism: Mycobacterium tuberculosis Haarlem/NITR202 (Prokaryotes > Bacteria > Actinomycetota > Mycobacterium)
Genes are placed on KEGG's reference pathway by orthology. The organism may not use every step.
Class: Metabolism > Xenobiotics biodegradation and metabolism

Reactions
- 1,3,4,6-Tetrachloro-1,4-cyclohexadiene => 2,4,5-Trichloro-2,5-cyclohexadiene-1-ol. 1,3,4,6-Tetrachloro-1,4-cyclohexadiene + H2O <=> 2,4,5-Trichloro-2,5-cyclohexadiene-1-ol + Hydrochloric acid (R05369, EC 3.8.1.5). Catalysed by haloalkane dehalogenase: I917_18205.
- 2,4,5-Trichloro-2,5-cyclohexadiene-1-ol => 2,5-Dichloro-2,5-cyclohexadiene-1,4-diol. 2,4,5-Trichloro-2,5-cyclohexadiene-1-ol + H2O <=> 2,5-Dichloro-2,5-cyclohexadiene-1,4-diol + Hydrochloric acid (R05370, EC 3.8.1.5). Catalysed by haloalkane dehalogenase: I917_18205.
- 2,5-Dichloro-carboxymethylenebut-2-en-4-olide => 2,5-Dichloro-4-oxohex-2-enedioate. 2,5-Dichloro-carboxymethylenebut-2-en-4-olide + H2O <=> 2,5-Dichloro-4-oxohex-2-enedioate (R06835, EC 3.1.1.45). Catalysed by carboxymethylenebutenolidase: I917_14485.
- cis-2-Chloro-4-carboxymethylenebut-2-en-1,4-olide => 2-Chloromaleylacetate. cis-2-Chloro-4-carboxymethylenebut-2-en-1,4-olide + H2O <=> 2-Chloromaleylacetate (R05511, EC 3.1.1.45). Catalysed by carboxymethylenebutenolidase: I917_14485.
- trans-4-Carboxymethylenebut-2-en-4-olide => 2-Maleylacetate. trans-4-Carboxymethylenebut-2-en-4-olide + H2O <=> 2-Maleylacetate (R06838, EC 3.1.1.45). Catalysed by carboxymethylenebutenolidase: I917_14485.
- cis-4-Carboxymethylenebut-2-en-4-olide => 2-Maleylacetate. cis-4-Carboxymethylenebut-2-en-4-olide + H2O <=> 2-Maleylacetate (R03893, EC 3.1.1.45). Catalysed by carboxymethylenebutenolidase: I917_14485.
- Protoanemonin => cis-Acetylacrylate. Protoanemonin + H2O <=> cis-Acetylacrylate (R05510, EC 3.1.1.45). Catalysed by carboxymethylenebutenolidase: I917_14485.
- beta-1,2,3,4,5,6-Hexachlorocyclohexane => beta-2,3,4,5,6-Pentachlorocyclohexanol. beta-1,2,3,4,5,6-Hexachlorocyclohexane + H2O <=> beta-2,3,4,5,6-Pentachlorocyclohexanol + Hydrochloric acid (R07669, EC 3.8.1.5). Catalysed by haloalkane dehalogenase: I917_18205.
- beta-2,3,4,5,6-Pentachlorocyclohexanol => beta-2,3,5,6-Tetrachloro-1,4-cyclohexanediol. beta-2,3,4,5,6-Pentachlorocyclohexanol + H2O <=> beta-2,3,5,6-Tetrachloro-1,4-cyclohexanediol + Hydrochloric acid (R07670, EC 3.8.1.5). Catalysed by haloalkane dehalogenase: I917_18205.
- 2,3,5-Trichlorodienelactone => 2,3,5-Trichloromaleylacetate. 2,3,5-Trichlorodienelactone + H2O <=> 2,3,5-Trichloromaleylacetate (R09136, EC 3.1.1.45). Catalysed by carboxymethylenebutenolidase: I917_14485.
